77095.0 (lanl/friendlyNets): Carbon fixation in photosynthetic organisms
Organism: Segatella bryantii
3 reactions and 4 genes.
The model file names no subsystems; reactions are grouped by the subsystem or pathway that their identifiers have in BiGG, VMH, KEGG or MetaCyc, so a group may be only a fragment of its pathway.

1. Sedoheptulose 1,7-bisphosphate D-glyceraldehyde-3-phosphate-lyase, EC 4.1.2.-, 4.1.2.13
   Sedoheptulose 1,7-bisphosphate <=> D-Erythrose4-phosphate + Glycerone-phosphate  (cytosol)
   Genes: UKK76055.1

2. D-Fructose 6-phosphate:D-glyceraldehyde-3-phosphate glycolaldehyde transferase, EC 2.2.1.1
   D-fructose-6-phosphate + Glyceraldehyde3-phosphate <=> D-Xylulose5-phosphate + D-Erythrose4-phosphate  (cytosol)
   Genes: UKK75539.1 or UKK75164.1 or UKK75165.1

3. D-fructose-6-phosphate D-erythrose-4-phosphate-lyase (adding phosphate, acetyl-phosphate-forming), EC 4.1.2.22
   Phosphate + 6-O-phosphonato-beta-D-fructofuranose => H2O + Acetylphosphate + D-Erythrose4-phosphate  (cytosol)

Genes: UKK76055.1, UKK75539.1, UKK75164.1, UKK75165.1